Starch and sucrose metabolism in Hyphomicrobium nitrativorans NL23
Subsystem of KBase model GCF_000503895.1, a genome-scale metabolic model of Hyphomicrobium nitrativorans NL23. It holds 3 reactions and 2 genes.
The model file names no subsystems; reactions are grouped by the subsystem or pathway that their identifiers have in BiGG, VMH, KEGG or MetaCyc, so a group may be only a fragment of its pathway.

- CTP + Glucose-1-phosphate <=> PPi + CDP-glucose in the cytosol. CTP:alpha-D-glucose-1-phosphate cytidylyltransferase (EC 2.7.7.33), encoded by W911_RS04240.
- D-Glucose + D-glucose-6-phosphate => H2O + Trehalose 6-phosphate in the cytosol. alpha,alpha-Trehalose-6-phosphate phosphoglucohydrolase (EC 3.2.1.122, 3.2.1.93), no gene assigned.
- H2O + Trehalose 6-phosphate => Phosphate + TRHL in the cytosol. Trehalose-6-phosphate phosphohydrolase (EC 3.1.3.12), encoded by W911_RS13990.

Genes: W911_RS13990, W911_RS04240